One subsystem of Path2Models BMID000000141388, a genome-scale metabolic model of Achromobacter xylosoxidans (strain A8): 13 reactions and 18 genes.
The model assigns no subsystems; reactions are grouped by the KEGG pathway of their KEGG reaction, so a group may be only a fragment of its pathway. Arrows are two-way because the pipeline did not curate directions.

reaction | equation | compartment | EC | gene rule | PMID
O3-acetyl-L-serine:hydrogen-sulfide 2-amino-2-carboxyethyltransferase | acetate + L-cysteine zwitterion ⇌ O-acetyl-L-serine zwitterion + hydrogen sulfide | intracellular | 2.5.1.47, 2.5.1.49, 2.5.1.65, 4.2.99.8 | AXYL_01724 or MetaCyc_GJUB_1724_MONOMER | -
acetyl-CoA:L-serine O-acetyltransferase | CoA + O-acetyl-L-serine zwitterion ⇌ acetyl-CoA(4-) + L-serine | intracellular | 2.3.1.30 | AXYL_04473 or MetaCyc_GJUB_4473_MONOMER | -
hydrogen-sulfide:NADP+ oxidoreductase | 3 H2O + 3 NADP(+) + hydrogen sulfide ⇌ 3 H(+) + 3 NADPH + HSO(3)(-) | intracellular | 1.8.1.2, 1.8.2.2 | AXYL_00515 or AXYL_04194 | -
Taurine, 2-oxoglutarate:O2 oxidoreductase (sulfite-forming) | CO(2) + ammonioacetaldehyde + succinate(2-) + HSO(3)(-) ⇌ 2-oxoglutarate + taurine + dioxygen | intracellular | 1.14.11.17 | AXYL_04331 or AXYL_06524 or MetaCyc_GJUB_4331_MONOMER or MetaCyc_GJUB_6524_MONOMER | -
adenosine 3',5'-bisphosphate,sulfite:oxidized-thioredoxin oxidoreductase (3'-phosphoadenosine-5'-phosphosulfate -forming) | H(+) + thioredoxin disulfide + adenosine 3',5'-bisphosphate + HSO(3)(-) ⇌ thioredoxin + 3'-phosphoadenosine-5'-phosphosulfate | intracellular | 1.8.4.8 | AXYL_01745 | -
ATP:adenylylsulfate 3'-phosphotransferase | H(+) + 3'-phosphoadenosine-5'-phosphosulfate + ADP ⇌ adenosine 5'-phosphosulfate + ATP | intracellular | 2.7.1.25 | MetaCyc_GJUB_1747_MONOMER | -
ATP:sulfate adenylyltransferase | H(+) + ATP + sulfate ⇌ diphosphate(3-) + adenosine 5'-phosphosulfate | intracellular | 2.7.7.4 | AXYL_01746 or AXYL_01747 or MetaCyc_GJUB_1746_MONOMER or MetaCyc_GJUB_1747_MONOMER | -
ADP:sulfate adenylyltransferase | H(+) + sulfate + ADP ⇌ adenosine 5'-phosphosulfate + phosphate | intracellular | 2.7.7.5 | AXYL_01746 or AXYL_01747 | -
Adenylylsulfate sulfohydrolase | H2O + adenosine 5'-phosphosulfate ⇌ 2 H(+) + AMP + sulfate | intracellular | 3.6.2.1 | AXYL_01746 or AXYL_01747 | -
Hydrogen-sulfide:ferredoxin oxidoreductase | 8 H(+) + 3 reduced ferredoxin + HSO(3)(-) ⇌ 3 oxidized ferredoxin + 3 H2O + hydrogen sulfide | intracellular | 1.8.7.1 | AXYL_00515 or AXYL_04194 or MetaCyc_GJUB_515_MONOMER | -
hydrogen-sulfide:acceptor oxidoreductase | 3 H2O + hydrogen sulfide + an oxidized electron acceptor ⇌ 6 H(+) + AH2 + HSO(3)(-) | intracellular | 1.8.99.1 | AXYL_00515 or AXYL_04194 | -
Thiosulfate:dithioerythritol sulfurtransferase | H(+) + cis-1,2-dithiane-4,5-diol + HSO(3)(-) + hydrogen sulfide ⇌ trioxidosulfanidosulfate(1-) + dithioerythritol | intracellular | 2.8.1.5 | MetaCyc_GJUB_2909_MONOMER | -
thiosulfate:cyanide sulfurtranserase | H(+) + hydrogen cyanide + trioxidosulfanidosulfate(1-) ⇌ H(+) + isothiocyanic acid + HSO(3)(-) | intracellular | 2.8.1.1 | MetaCyc_GJUB_48_MONOMER | -

Genes: AXYL_01746, AXYL_01747, MetaCyc_GJUB_1746_MONOMER, MetaCyc_GJUB_1747_MONOMER, AXYL_01724, MetaCyc_GJUB_1724_MONOMER, AXYL_04473, MetaCyc_GJUB_4473_MONOMER, AXYL_04331, AXYL_06524, MetaCyc_GJUB_4331_MONOMER, MetaCyc_GJUB_6524_MONOMER, AXYL_01745, AXYL_00515, AXYL_04194, MetaCyc_GJUB_515_MONOMER, MetaCyc_GJUB_2909_MONOMER, MetaCyc_GJUB_48_MONOMER

Subsystem: Sulfur metabolism